Cardiolipin Biosynthesis CL(12:0/i-12:0/18:0/18:0) (SMP0192749, PW194441)

Organism: Homo sapiens
Category: Metabolite Pathway / Metabolic

Reactions among these elements
1. Dihydroxyacetone phosphate + NADH => Glycerol 3-phosphate + NAD; catalysed by Glycerol-3-phosphate dehydrogenase [NAD(+)], cytoplasmic (GPD1)
2. Lauroyl-CoA + Glycerol 3-phosphate => Coenzyme A + LysoPA(12:0/0:0); catalysed by Glycerol-3-phosphate acyltransferase (GPAM), glycerol-3-phosphate acyltransferase

Proteins
Glycerol-3-phosphate dehydrogenase [NAD(+)], cytoplasmic (GPD1, P21695); 1-Acyl-sn-glycerol-3-phosphate acyltransferase epsilon (AGPAT5, Q9NUQ2); Phosphatidate cytidylyltransferase 2 (CDS2, O95674); CDP-diacylglycerol--glycerol-3-phosphate 3-phosphatidyltransferase, mitochondrial (PGS1, Q32NB8); Phosphatidylglycerophosphatase and protein-tyrosine phosphatase 1 (PTPMT1, Q8WUK0); Cardiolipin synthase (CRLS1, Q9UJA2); Glycerol-3-phosphate acyltransferase

Genes in the diagram
GPAM

Metabolites
CDP-DG(18:0/18:0); Coenzyme A; Cytidine monophosphate; Cytidine triphosphate; Dihydroxyacetone phosphate; Glycerol 3-phosphate; Hydrogen Ion; Isododecanoyl-CoA; Lauroyl-CoA; LysoPA(12:0/0:0); NAD; NADH; PG(16:0/16:0); Phosphate; Pyrophosphate; Water

Summary
Cardiolipin (CL) is an important component of the inner mitochondrial membrane where it constitutes about 20% of the total lipid composition. It is essential for the optimal function of numerous enzymes that are involved in mitochondrial energy metabolism (Wikipedia). Cardiolipin biosynthesis occurs mainly in the mitochondria, but there also exists an alternative synthesis route for CDP-diacylglycerol that takes place in the endoplasmic reticulum. This second route may supplement this pathway. All membrane-localized enzymes are coloured dark green in the image. First, dihydroxyacetone phosphate (or glycerone phosphate) from glycolysis is used by the cytosolic enzyme glycerol-3-phosphate dehydrogenase [NAD(+)] to synthesize sn-glycerol 3-phosphate. Second, the mitochondrial outer membrane enzyme glycerol-3-phosphate acyltransferase esterifies an acyl-group to the sn-1 position of sn-glycerol 3-phosphate to form 1-acyl-sn-glycerol 3-phosphate (lysophosphatidic acid or LPA). Third, the enzyme 1-acyl-sn-glycerol-3-phosphate acyltransferase converts LPA into phosphatidic acid (PA or 1,2-diacyl-sn-glycerol 3-phosphate) by esterifying an acyl-group to the sn-2 position of the glycerol backbone. PA is then transferred to the inner mitochondrial membrane to continue cardiolipin synthesis. Fourth, magnesium-dependent phosphatidate cytidylyltransferase catalyzes the conversion of PA into CDP-diacylglycerol. Fifth, CDP-diacylglycerol--glycerol-3-phosphate 3-phosphatidyltransferase synthesizes phosphatidylglycerophosphate (PGP). Sixth, phosphatidylglycerophosphatase and protein-tyrosine phosphatase dephosphorylates PGP to form phosphatidylglycerol (PG). Last, cardiolipin synthase catalyzes the synthesis of cardiolipin by transferring a phosphatidyl group from a second CDP-diacylglycerol to PG. It requires a divalent metal cation cofactor.

References
PMID 16678169, PMID 21173190, PMID 22409430, PMID 16460752, PMID 24549054, PMID 7772607, PMID 14702039, PMID 17974005